Cardiolipin Biosynthesis CL(16:0/a-17:0/18:0/23:0) (SMP0208323)

Organism: Homo sapiens
Category: Metabolite Pathway / Metabolic

Summary:
Cardiolipin (CL) is an important component of the inner mitochondrial membrane where it constitutes about 20% of the total lipid composition. It is essential for the optimal function of numerous enzymes that are involved in mitochondrial energy metabolism (Wikipedia). Cardiolipin biosynthesis occurs mainly in the mitochondria, but there also exists an alternative synthesis route for CDP-diacylglycerol that takes place in the endoplasmic reticulum. This second route may supplement this pathway. All membrane-localized enzymes are coloured dark green in the image. First, dihydroxyacetone phosphate (or glycerone phosphate) from glycolysis is used by the cytosolic enzyme glycerol-3-phosphate dehydrogenase [NAD(+)] to synthesize sn-glycerol 3-phosphate. Second, the mitochondrial outer membrane enzyme glycerol-3-phosphate acyltransferase esterifies an acyl-group to the sn-1 position of sn-glycerol 3-phosphate to form 1-acyl-sn-glycerol 3-phosphate (lysophosphatidic acid or LPA). Third, the enzyme 1-acyl-sn-glycerol-3-phosphate acyltransferase converts LPA into phosphatidic acid (PA or 1,2-diacyl-sn-glycerol 3-phosphate) by esterifying an acyl-group to the sn-2 position of the glycerol backbone. PA is then transferred to the inner mitochondrial membrane to continue cardiolipin synthesis. Fourth, magnesium-dependent phosphatidate cytidylyltransferase catalyzes the conversion of PA into CDP-diacylglycerol. Fifth, CDP-diacylglycerol--glycerol-3-phosphate 3-phosphatidyltransferase synthesizes phosphatidylglycerophosphate (PGP). Sixth, phosphatidylglycerophosphatase and protein-tyrosine phosphatase dephosphorylates PGP to form phosphatidylglycerol (PG). Last, cardiolipin synthase catalyzes the synthesis of cardiolipin by transferring a phosphatidyl group from a second CDP-diacylglycerol to PG. It requires a divalent metal cation cofactor.

References:
PMID 16678169, PMID 21173190, PMID 22409430, PMID 18238778, PMID 16460752, PMID 24549054, PMID 7772607, PMID 14702039, PMID 17974005